Lipopolysaccharide biosynthesis in Weeksella virosa
Subsystem of 1014.5 (emmamglass/ProbioticsAndWomensHealth), a genome-scale metabolic model of Weeksella virosa. It holds 12 reactions and 17 genes.
The model file names no subsystems; reactions are grouped by the subsystem or pathway that their identifiers have in BiGG, VMH, KEGG or MetaCyc, so a group may be only a fragment of its pathway.
Identifiers like cts:Ctha_0581 are KEGG genes, often of other species, which seem to stand in for this genome's matching genes.

reaction | equation | compartment | EC | gene rule | PMID
Udp-2,3-Diacylglucosamine Pyrophosphatase | UDP-2,3-bis(3-hydroxytetradecanoyl)glucosamine + H2O => Lipid X + 2 H+ + UMP | cytosol | 3.6.1.54 | cts:Ctha_0581 or wvi:Weevi_0990 | -
Udp-2,3-Bis(3-Hydroxytetradecanoyl)Glucosamine:2,3-Bis-(3-Hydroxytetradecanoyl)-Alpha-D-Glucosaminyl-1-Phosphate 2,3-Bis(3-Hydroxytetradecanoyl)-Glucosaminyltransferase | UDP-2,3-bis(3-hydroxytetradecanoyl)glucosamine + Lipid X <=> Lipid A disaccharide + UDP | cytosol | 2.4.1.182 | wvi:Weevi_0794 or bacc:BRDCF_p905 | -
Lipid-A 4'-Kinase | ATP + Lipid A disaccharide <=> ADP + H+ + Lipid IV(A) | cytosol | 2.7.1.130 | wvi:Weevi_1695 | -
Cmp-3-Deoxy-D-Manno-Oct-2-Ulosonate:Lipid Iva 3-Deoxy-D-Manno-Oct-2-Ulosonate Transferase | CMP-KDO + Lipid IV(A) <=> KDO-lipid IV(A) + CMP + H+ | cytosol | 2.4.99.12 | hhl:Halha_2401 or wvi:Weevi_0517 | -
Cmp-3-Deoxy-D-Manno-Oct-2-Ulosonate:(Kdo)-Lipid Iva 3-Deoxy-D-Manno-Oct-2-Ulosonate Transferase | KDO-lipid IV(A) + CMP-KDO <=> kdo2-lipid iva + CMP + H+ | cytosol | 2.4.99.13 | hhl:Halha_2401 or wvi:Weevi_0517 | -
LAUROYLACYLTRAN-RXN | kdo2-lipid iva + Dodecanoyl-ACP <=> Lauroyl-KDO2-lipid IV(A) + ACP | cytosol | 2.3.1.-, 2.3.1.241 | wvi:Weevi_0624 or glo:Glov_2207 | -
(3R)-3-Hydroxymyristoyl-[Acyl-Carrier Protein]:Udp-3-O-[(3R)-3-Hydroxymyristoyl]-Alpha-D-Glucosamine N-Acetyltransferase | ACP + UDP-2,3-bis(3-hydroxytetradecanoyl)glucosamine <=> UDP-3-O-(beta-hydroxymyristoyl)-D-glucosamine + HMA | cytosol | 2.3.1.191 | wvi:Weevi_0501 or wvi:Weevi_0497 | -
LpxC deacetylase | UDP-3-O-(beta-hydroxymyristoyl)-N-acetylglucosamine + H2O <=> Acetate + UDP-3-O-(beta-hydroxymyristoyl)-D-glucosamine | cytosol | 3.5.1.108 | wvi:Weevi_0500 | -
(R)-3-Hydroxytetradecanoly-[Acyl-Carrier-Protein]:Udp-N-Acetyl-Glucosamine 3-O-(3-Hydroxytetradecanoyl)Transferase | UDP-N-acetylglucosamine + H+ + HMA <=> UDP-3-O-(beta-hydroxymyristoyl)-N-acetylglucosamine + ACP | cytosol | 2.3.1.129 | wvi:Weevi_0499 | -
2-Dehydro-3-deoxy-D-octonate-8-phosphate | D-Arabinose5-phosphate + H2O + Phosphoenolpyruvate => Phosphate + 3-Deoxy-D-manno-octulosonate8-phosphate | cytosol | 2.5.1.55, 4.1.2.16 | wvi:Weevi_1358 | -
3-Deoxy-Manno-Octulosonate-8-Phosphatase | 3-Deoxy-D-manno-octulosonate8-phosphate + H2O => Phosphate + KDO | cytosol | 3.1.3.45 | wvi:Weevi_0646 | -
CTP:3-deoxy-D-manno-octulosonate cytidylyltransferase | KDO + CTP => CMP-KDO + PPi + H+ | cytosol | 2.7.7.38 | wvi:Weevi_0774 or lyj:FKV23_08795 | -